Vitamin B12 metabolism in Coprococcus nov ERR1022278
Subsystem of AGORA2 Coprococcus nov ERR1022278, a genome-scale metabolic model of Coprococcus nov ERR1022278, version 2.01. It holds 7 reactions and 1 gene.

1. Cobinamide adenyltransferase, EC 2.5.1.17
   ATP + Cobinamide + H+ <-> Adenosyl cobinamide + triphosphate(5-)  (cytosol)
   MetaNetX MNXR81868

2. Adenosyl cobinamide kinase, EC 2.7.1.156
   Adenosyl cobinamide + ATP -> Adenosyl cobinamide phosphate + ADP + H+  (cytosol)
   MetaNetX MNXR81559

3. Adenosyl cobinamide phosphate guanyltransferase, EC 2.7.1.156
   Adenosyl cobinamide phosphate + GTP + H+ -> Adenosine-GDP-cobinamide + Diphosphate  (cytosol)
   MetaNetX MNXR356

4. Adenosylcobalamin 5-phosphate synthase, EC 3.1.3.73
   Adenosine-GDP-cobinamide + N1-(alpha-D-ribosyl)-5,6-dimethylbenzimidazole -> Adenosylcobalamin + GMP + H+  (cytosol)
   MetaNetX MNXR81563

5. Oxygen Independent coproporphyrinogen-III oxidase, EC 1.3.99.22
   2 S-Adenosyl-L-methionine + Coproporphyrinogen III -> 2 CO2 + 2 5-Deoxyadenosine + 2 L-methionine + Protoporphyrinogen IX  (cytosol)
   MetaNetX MNXR1273

6. alpha-ribazole 5-phosphate phosphatase, EC 3.1.3.-
   N1-(5-Phospho-alpha-D-ribosyl)-5,6-dimethylbenzimidazole + H2O -> phosphate + N1-(alpha-D-ribosyl)-5,6-dimethylbenzimidazole  (cytosol)
   MetaNetX MNXR4671

7. threonine-phosphate decarboxylase, EC 4.1.1.81
   H+ + L-Threonine O-3-phosphate -> D-1-Aminopropan-2-ol O-phosphate + CO2  (cytosol)
   Genes: ERR1022278.contigs.RAST.CDS.107
   MetaNetX MNXR5061